bile acids 3-O-epimerization in an organism or community that the file does not name
Subsystem of filtered-Reactions.tbl (DriesClose/Validation-PaRMMoSaHN), a genome-scale metabolic model of an organism or community that the file does not name. It holds 8 reactions and 2 genes.

- NAD + Lithocholate <-> H+ + NADH + 3-Oxo-5beta-cholanate in the cytosol. 3alpha-Hydroxy-5beta-cholanate:NAD+ oxidoreductase (EC 1.1.1.52), encoded by KDHFCO_08510.
- NAD + Isolithocholate <-> H+ + NADH + 3-Oxo-5beta-cholanate in the cytosol. 3beta-hydroxycholanate 3-dehydrogenase (NAD+) forming isoLCA (EC 1.1.1.357), encoded by KDHFCO_09150.
- NAD + Cholate <-> H+ + NADH + (5beta,7alpha,12alpha)-7,12-dihydroxy-3-oxocholan-24-oate in the cytosol. 3,7,12-trioxo-5beta-cholanate dehydrogenase (EC 1.1.1.52), encoded by KDHFCO_08510.
- H+ + NADH + (5beta,7alpha,12alpha)-7,12-dihydroxy-3-oxocholan-24-oate <-> NAD + (3beta,5beta,7alpha,12alpha)-3,7,12-trihydroxycholan-24-oate in the cytosol. 3beta-hydroxysteroid dehydrogenase (EC 1.1.1.391), encoded by KDHFCO_09150.
- NAD + 3beta,12alpha-dihydroxy-5beta-cholan-24-oate <-> H+ + NADH + (5beta,12alpha)-12-hydroxy-3-oxocholan-24-oate in the cytosol. 3beta-hydroxycholanate 3-dehydrogenase (NAD+) forming isoDCA (EC 1.1.1.357), encoded by KDHFCO_09150.
- NAD + Deoxycholate <-> H+ + NADH + (5beta,12alpha)-12-hydroxy-3-oxocholan-24-oate in the cytosol. 3alpha-hydroxycholanate dehydrogenase (NAD+) utilizing DCA, encoded by KDHFCO_08510.
- NAD [cytosol] + Cholate [extracellular space] <-> H+ [cytosol] + NADH [cytosol] + (5beta,7alpha,12alpha)-7,12-dihydroxy-3-oxocholan-24-oate [extracellular space]. 3-alpha hydroxysteroid dehydrogenase, NAD+ dependent (EC 1.1.1.52), encoded by KDHFCO_08510.
- H+ [cytosol] + NADH [cytosol] + (5beta,7alpha,12alpha)-7,12-dihydroxy-3-oxocholan-24-oate [extracellular space] <-> NAD [cytosol] + (3beta,5beta,7alpha,12alpha)-3,7,12-trihydroxycholan-24-oate [extracellular space]. 3-beta hydroxysteroid dehydrogenase, NAD+ dependent (EC 1.1.1.391), encoded by KDHFCO_09150.

Genes: KDHFCO_08510, KDHFCO_09150